Chloroalkane and chloroalkene degradation in Escherichia coli O157:H7 str. EC4024
Subsystem of Escherichia_8 (cgj-tang/MAMBO_MCMC_run), a genome-scale metabolic model of Escherichia coli O157:H7 str. EC4024. It holds 3 reactions and 7 genes.
The model file names no subsystems; reactions are grouped by the subsystem or pathway that their identifiers have in BiGG, VMH, KEGG or MetaCyc, so a group may be only a fragment of its pathway.

- NAD + trans-3-Chloro-2-propene-1-ol ⇌ NADH + H+ + 3-Chloroallyl aldehyde in the cytosol_0. trans-3-Chloro-2-propene-1-ol:NAD+ oxidoreductase (EC 1.1.1.1), encoded by (fig|444454.5.peg.4334) or (fig|444454.5.peg.990) or (fig|444454.5.peg.4841) or (fig|444454.5.peg.6208) or (fig|444454.5.peg.3563).
- NAD + cis-3-Chloro-2-propene-1-ol ⇌ NADH + H+ + cis-3-Chloroallyl aldehyde in the cytosol_0. cis-3-Chloro-2-propene-1-ol:NAD+ oxidoreductase (EC 1.1.1.1), encoded by (fig|444454.5.peg.4841) or (fig|444454.5.peg.990) or (fig|444454.5.peg.4334) or (fig|444454.5.peg.6208) or (fig|444454.5.peg.3563).
- H2O + Dichloromethane ⇌ Formaldehyde + 2 H+ + 2 Cl- in the cytosol_0. dichloromethane chloride lyase adding H2O chloride hydrolysing formaldehyde forming (EC 4.5.1.3), encoded by (fig|444454.5.peg.3825) or (fig|444454.5.peg.2985).